One subsystem of Gut microbiome atlas model msp_0687, a genome-scale metabolic model of Prevotella sp. UBA630 (metagenomic species pangenome msp_0687): 14 reactions.
The model file names no subsystems; reactions are grouped by the subsystem or pathway that their identifiers have in BiGG, VMH, KEGG or MetaCyc, so a group may be only a fragment of its pathway.

reaction | equation | compartment | EC | gene rule | PMID
ATP:D-glucose 6-phosphotransferase | ATP + D-Mannose → ADP + D-mannose-6-phosphate | cytosol | 2.7.1.1, 2.7.1.7 | - | -
D-Mannose 6-phosphate 1,6-phosphomutase | D-mannose-6-phosphate ⇌ D-Mannose1-phosphate | cytosol | 5.4.2.8 | - | -
GTP:alpha-D-mannose-1-phosphate guanylyltransferase | GTP + D-Mannose1-phosphate ⇌ PPi + GDP-mannose | cytosol | 2.7.7.13 | - | -
GDPmannose 4,6-hydro-lyase | GDP-mannose → H2O + GDP-4-dehydro-D-rhamnose | cytosol | 4.2.1.47 | - | -
GDP-L-fucose:NADP+ 4-oxidoreductase (3,5-epimerizing) | NADPH + H+ + GDP-4-dehydro-D-rhamnose → NADP + GDP-L-fucose | cytosol | 1.1.1.271 | - | -
L-Fuculose-1-phosphate lactaldehyde-lyase | L-Fuculose1-phosphate ⇌ Glycerone-phosphate + L-Lactaldehyde | cytosol | 4.1.2.17 | - | -
L-Rhamnulose-1-phosphate lactaldehyde-lyase | L-Rhamnulose 1-phosphate ⇌ Glycerone-phosphate + L-Lactaldehyde | cytosol | 4.1.2.19 | - | -
L-Rhamnose ketol-isomerase | L-Rhamnose ⇌ L-Rhamnulose | cytosol | 5.3.1.14 | - | -
ATP:L-rhamnulose 1-phosphotransferase | ATP + L-Rhamnulose ⇌ ADP + L-Rhamnulose 1-phosphate | cytosol | 2.7.1.5 | - | -
ATP:6-deoxy-L-galactose 1-phosphotransferase | ATP + L-Fucose ⇌ ADP + L-Fucose 1-phosphate | cytosol | 2.7.1.52 | - | -
L-Fucose ketol-isomerase | L-Fucose ⇌ L-Fuculose | cytosol | 5.3.1.25 | - | -
Protein-N(pai)-phosphohistidine:sugar N(pai)-phosphotransferase | H+ + D-Mannose + Protein N-pros-phosphohistidine → D-mannose-6-phosphate + Protein histidine | cytosol | 2.7.1.69 | - | -
Protein-N(pai)-phosphohistidine:sugar N(pai)-phosphotransferase | H+ + D-Fructose + Protein N-pros-phosphohistidine → D-fructose-1-phosphate + Protein histidine | cytosol | 2.7.1.69 | - | -
D-Fructose 1-phosphate D-glyceraldehyde-3-phosphate-lyase | D-fructose-1-phosphate → Glycerone-phosphate + D-Glyceraldehyde | cytosol | 4.1.2.13 | - | -

Subsystem: Fructose and mannose metabolism